pyrimidine conversions in Methylobacillus flagellatus KT
Subsystem of Methylobacillus_flagellatus_KT_SEED_model (yw595/SEED), a genome-scale metabolic model of Methylobacillus flagellatus KT. It holds 16 reactions and 11 genes.

- ATP + CMP <-> ADP + CDP in the cytosol. ATP:CMP phosphotransferase (EC 2.7.4.14, 2.7.4.25), encoded by (peg.1098) or (peg.943).
- ATP + CDP <-> ADP + CTP in the cytosol. ATP:nucleoside-diphosphate phosphatransferase (EC 2.7.4.6), encoded by peg.1650.
- ATP + NH3 + UTP <-> ADP + Phosphate + CTP + 2 H+ in the cytosol. UTP:ammonia ligase(ADP-forming) (EC 6.3.4.2), encoded by peg.1939.
- H2O + CTP + H+ -> NH3 + UTP in the cytosol. CTP aminohydrolase (EC 3.5.4.13), encoded by (peg.1085) or (peg.930).
- H2O + ATP + L-Glutamine + UTP -> ADP + Phosphate + L-Glutamate + CTP + 2 H+ in the cytosol. UTP:ammonia ligase(ADP-forming) (EC 6.3.4.2), encoded by peg.1939.
- ATP + UDP <-> ADP + UTP in the cytosol. ATP:nucleoside-diphosphate phosphatransferase (EC 2.7.4.6), encoded by peg.1650.
- ATP + IDP <-> ADP + ITP in the cytosol. ATP:nucleoside-diphosphate phosphatransferase (EC 2.7.4.6), encoded by peg.1650.
- 5-10-Methylenetetrahydrofolate + dUMP -> dTMP + Dihydrofolate in the cytosol. 5,10-Methylenetetrahydrofolate:dUMP C-methyltransferase (EC 2.1.1.45), encoded by (peg.1075) or (peg.920).
- ATP + dTMP <-> ADP + dTDP in the cytosol. ATP:dTMP phosphotransferase (EC 2.7.4.9), encoded by peg.1522.
- ATP + dTDP <-> ADP + TTP in the cytosol. ATP:nucleoside-diphosphate phosphatransferase (EC 2.7.4.6), encoded by peg.1650.
- NADPH + H+ + trdox <-> NADP + trdrd in the cytosol. TRDR (EC 1.8.1.9), encoded by peg.1148.
- ATP + dCMP <-> ADP + dCDP in the cytosol. ATP:CMP phosphotransferase (EC 2.7.4.14, 2.7.4.25), encoded by (peg.1098) or (peg.943).
- ATP + dCDP <-> ADP + dCTP in the cytosol. ATP:nucleoside-diphosphate phosphatransferase (EC 2.7.4.6), encoded by peg.1650.
- H2O + H+ + dCTP -> NH3 + dUTP in the cytosol. dCTP aminohydrolase (EC 3.5.4.13), encoded by (peg.1085) or (peg.930).
- ATP + dUDP <-> ADP + dUTP in the cytosol. ATP:nucleoside-diphosphate phosphatransferase (EC 2.7.4.6), encoded by peg.1650.
- Uracil + PRPP -> PPi + UMP in the cytosol. UMP:pyrophosphate phosphoribosyltransferase (EC 2.4.2.9), encoded by peg.2125.

Genes: peg.1522, peg.1098, peg.943, peg.1650, peg.1075, peg.920, peg.1148, peg.1085, peg.930, peg.1939, peg.2125